One subsystem of blankName (saracardoso/Metabolic_Models), a genome-scale metabolic model of Homo sapiens: 572 reactions and 55 genes (part 2 of 4).

147. 6HMSMVitr
   6'-beta-hydroxy-methyl-simvastatin-lactone form [cytosol] => 6'-beta-hydroxy-methyl-simvastatin-lactone form [endoplasmic reticulum] Closed in the default model.

148. 6OHFVSitr
   6-hydroxy-fluvastatin [cytosol] => 6-hydroxy-fluvastatin [endoplasmic reticulum] Closed in the default model.

149. 6OHFVSGLUitr
   6-hydroxy-fluvastatin-glucuronide [cytosol] => 6-hydroxy-fluvastatin-glucuronide [endoplasmic reticulum] Closed in the default model.

150. AM1ACCSitr
   AM1Ac (cyclosporine) [cytosol] => AM1Ac (cyclosporine) [endoplasmic reticulum] Closed in the default model.

151. AM1CGLCitr
   AM1c-glucuronide (cyclosporine) [cytosol] => AM1c-glucuronide (cyclosporine) [endoplasmic reticulum] Closed in the default model.

152. CARIBUPGLU_Sitr
   S-carboxy ibuprofen glucuronide [cytosol] => S-carboxy ibuprofen glucuronide [endoplasmic reticulum] Closed in the default model.

153. CRVSM31itr
   cerivastatin-M31 [cytosol] => cerivastatin-M31 [endoplasmic reticulum] Closed in the default model.

154. DEOXFVSitx
   deoxy-fluvastatin-dinor [cytosol] => deoxy-fluvastatin-dinor [peroxisome] Closed in the default model.

155. DESFVSitr
   N-desisopropyl-fluvastatin [cytosol] => N-desisopropyl-fluvastatin [endoplasmic reticulum] Closed in the default model.

156. EPOXTACitr
   31-O-Desmethyl,19-Hydroxy,37, 39-Epoxy-tacrolimus [cytosol] => 31-O-Desmethyl,19-Hydroxy,37, 39-Epoxy-tacrolimus [endoplasmic reticulum] Closed in the default model.

157. FVSTETitr
   des-isopropyl-dihydro-fluvastatin-tetranor [cytosol] => des-isopropyl-dihydro-fluvastatin-tetranor [endoplasmic reticulum] Closed in the default model.

158. glucuronidation of des-isopropyl-dihydro-fluvastatin-tetranor
   UDP-glucuronate + des-isopropyl-dihydro-fluvastatin-tetranor => H+ + UDP + des-isopropyl-dihydro-fluvastatin-tetranor-glucuronide  (endoplasmic reticulum)
   Evidence: PMID 8104114 Closed in the default model.

159. FVSTETGLUitr
   des-isopropyl-dihydro-fluvastatin-tetranor-glucuronide [cytosol] => des-isopropyl-dihydro-fluvastatin-tetranor-glucuronide [endoplasmic reticulum] Closed in the default model.

160. GLC3MEACPitr
   glucuronide-conjugate of 3-methoxy-acetaminophen [cytosol] => glucuronide-conjugate of 3-methoxy-acetaminophen [endoplasmic reticulum] Closed in the default model.

161. GTACMPitr
   glucuronide-thiomethyl-acetaminophen conjugate [cytosol] => glucuronide-thiomethyl-acetaminophen conjugate [endoplasmic reticulum] Closed in the default model.

162. LSTN1GLUCitr
   Losartan-N1-glucuronide [cytosol] => Losartan-N1-glucuronide [endoplasmic reticulum] Closed in the default model.

163. LSTNM1itr
   Losartan-M1 [cytosol] => Losartan-M1 [endoplasmic reticulum] Closed in the default model.

164. LSTNM2itr
   Losartan-M2 [cytosol] => Losartan-M2 [endoplasmic reticulum] Closed in the default model.

165. LSTNM4itr
   Losartan-M4 (glucuronide derivative) [cytosol] => Losartan-M4 (glucuronide derivative) [endoplasmic reticulum] Closed in the default model.

166. LSTNM5itr
   Losartan-M5 [cytosol] => Losartan-M5 [endoplasmic reticulum] Closed in the default model.

167. NDERSVitr
   N-desmethyl-rosuvastatin [cytosol] => N-desmethyl-rosuvastatin [endoplasmic reticulum] Closed in the default model.

168. PTVSTM3itr
   pitavastatin-M3 [cytosol] => pitavastatin-M3 [endoplasmic reticulum] Closed in the default model.

169. RSVLACitr
   rosuvastatin-5S-lactone [cytosol] => rosuvastatin-5S-lactone [endoplasmic reticulum] Closed in the default model.

170. TMDM3itr
   Torasemide-M3 [cytosol] => Torasemide-M3 [endoplasmic reticulum] Closed in the default model.

171. TMDM5itr
   Torasemide-M5 [cytosol] => Torasemide-M5 [endoplasmic reticulum] Closed in the default model.

172. TSACMGLUCitr
   thiomethyl-sulphoxide-acetaminophen-glucuronide [cytosol] => thiomethyl-sulphoxide-acetaminophen-glucuronide [endoplasmic reticulum] Closed in the default model.

173. H2O2itr
   H2O2 [endoplasmic reticulum] => H2O2 [cytosol]
   MetaNetX MNXR98640 Closed in the default model.

174. UDPRIBc
   H2O + NAD+ + UDP-glucuronate => CO2 + NADH + udp-ribose  (cytosol) Closed in the default model.

175. PAPSitr
   PAPS [endoplasmic reticulum] => PAPS [cytosol] Closed in the default model.

176. sulphation of acetaminophen in hepatocytes, EC 2.8.2.1
   PAPS + acetaminophen/paracetamol => H+ + PAP + sulphate-conjugate-acetaminophen  (cytosol)
   Genes: SULT1A1
   Evidence: PMID 2088871, 11535246, 9194521, 11215692

177. efflux of acetaminophen-sulphate into hepatic vein
   ATP [cytosol] + H2O [cytosol] + sulphate-conjugate-acetaminophen [cytosol] => ADP [cytosol] + H+ [cytosol] + Pi [cytosol] + sulphate-conjugate-acetaminophen [extracellular]
   Genes: ABCC3 or ABCC4
   Evidence: PMID 17640958

178. conjugation of cyclosporine with sulphate for excretion in hepatocytes
   PAPS + cyclosporine => H+ + PAP + cyclosporine-sulphate  (cytosol)
   Evidence: PMID 8361996 Closed in the default model.

179. efflux of cyclosporine-sulphate into bile
   ATP [cytosol] + H2O [cytosol] + cyclosporine-sulphate [cytosol] => ADP [cytosol] + H+ [cytosol] + Pi [cytosol] + cyclosporine-sulphate [extracellular]
   Evidence: PMID 8361996, 8595701, 3276417, 1788988 Closed in the default model.

180. efflux of cyclosporine-sulphate into hepatic vein
   cyclosporine-sulphate [cytosol] => cyclosporine-sulphate [extracellular]
   Evidence: PMID 8361996, 8595701, 3276417, 1788988 Closed in the default model.

181. sulphation of thiomethyl-acetaminophen conjugate in hepatocytes
   PAPS + thiomethyl-conjugate-acetaminophen => H+ + PAP + sulphate-conjugate of thiomethyl-acetaminophen  (cytosol)
   Evidence: PMID 1026559 Closed in the default model.

182. efflux of sulphate-thiomethyl-acetaminophen conjugate into hepatic vein
   ATP [cytosol] + H2O [cytosol] + sulphate-conjugate of thiomethyl-acetaminophen [cytosol] => ADP [cytosol] + H+ [cytosol] + Pi [cytosol] + sulphate-conjugate of thiomethyl-acetaminophen [extracellular]
   Evidence: PMID 1026559, 11215692 Closed in the default model.

183. sulphation of thiomethyl-sulphoxide-conjugate of acetaminophen in hepatocytes
   PAPS + thiomethyl-sulphoxide-conjugate-acetaminophen => H+ + PAP + thiomethyl-sulphoxide-acetaminophen-sulphate  (cytosol)
   Evidence: PMID 1026559 Closed in the default model.

184. efflux of thiomethyl-sulphoxide-acetaminophen-sulphate into hepatic vein
   ATP [cytosol] + H2O [cytosol] + thiomethyl-sulphoxide-acetaminophen-sulphate [cytosol] => ADP [cytosol] + H+ [cytosol] + Pi [cytosol] + thiomethyl-sulphoxide-acetaminophen-sulphate [extracellular]
   Evidence: PMID 1026559, 11215692 Closed in the default model.

185. oxidation of tacrolimus in hepatocytes, EC 1.14.13.-, 1.14.14.1
   H+ + NADPH + O2 + Tacrolimus => H2O + NADP+ + 12-HT or M-VI, 12-hydroxy tacrolimus  (endoplasmic reticulum)
   Genes: CYP3A5 or CYP3A4
   Evidence: PMID 16501005, 12190331, 7536652, 1382896, 17965516 Closed in the default model.

186. 12HTACRitr
   12-HT or M-VI, 12-hydroxy tacrolimus [endoplasmic reticulum] => 12-HT or M-VI, 12-hydroxy tacrolimus [cytosol] Closed in the default model.

187. efflux of 12-hydroxy tacrolimus into intestinal lumen by ABC transporter
   ATP [cytosol] + H2O [cytosol] + 12-HT or M-VI, 12-hydroxy tacrolimus [cytosol] => ADP [cytosol] + H+ [cytosol] + Pi [cytosol] + 12-HT or M-VI, 12-hydroxy tacrolimus [extracellular]
   Evidence: PMID 12190331 Closed in the default model.

188. exit of 12-hydroxy tacrolimus into portal blood
   12-HT or M-VI, 12-hydroxy tacrolimus [cytosol] => 12-HT or M-VI, 12-hydroxy tacrolimus [extracellular]
   Evidence: PMID 12676880, 8732283, 12676880 Closed in the default model.

189. demethylation of 13-O-desmethyl-tacrolimus to 13,31-O-Didesmethyl-tacrolimus in hepatocytes
   H+ + SAH + 13-O-desmethyl tacrolimus, 13-DMT or M-I => SAM + 13,31-O-Didesmethyl-tacrolimus  (endoplasmic reticulum)
   Evidence: PMID 12190331, 7536652, 17965516 Closed in the default model.

190. 13HTACRitr
   13,31-O-Didesmethyl-tacrolimus [endoplasmic reticulum] => 13,31-O-Didesmethyl-tacrolimus [cytosol] Closed in the default model.

191. efflux of 13,31-O-Didesmethyl-tacrolimus into bile
   ATP [cytosol] + H2O [cytosol] + 13,31-O-Didesmethyl-tacrolimus [cytosol] => ADP [cytosol] + H+ [cytosol] + Pi [cytosol] + 13,31-O-Didesmethyl-tacrolimus [extracellular]
   Evidence: PMID 10348790, 17965516, 12190331, 7534100 Closed in the default model.

192. exit of 13,31-O-Didesmethyl-tacrolimus into hepatic vein
   13,31-O-Didesmethyl-tacrolimus [cytosol] => 13,31-O-Didesmethyl-tacrolimus [extracellular]
   Evidence: PMID 10348790, 17965516, 12190331, 7534100 Closed in the default model.

193. demethylation of 31-O-desmethyl-tacrolimus to 13,31-O-Didesmethyl-tacrolimus in hepatocytes
   H+ + SAH + 31-DMT or M-II, 31-O-desmethyl tacrolimus => SAM + 13,31-O-Didesmethyl-tacrolimus  (endoplasmic reticulum)
   Evidence: PMID 12190331, 7536652, 17965516 Closed in the default model.

194. demthylation of tacrolimus to 13-O-desmethyl tacrolimus in hepatocytes
   H+ + SAH + Tacrolimus => SAM + 13-O-desmethyl tacrolimus, 13-DMT or M-I  (endoplasmic reticulum)
   Evidence: PMID 16501005, 12190331, 7536652, 1382896 Closed in the default model.

195. demthylation of 13-O-desmethyl tacrolimus to 13,15-O-didesmethyl tacrolimus in hepatocytes
   H+ + SAH + 13-O-desmethyl tacrolimus, 13-DMT or M-I => SAM + 13,15-O-didesmethyl tacrolimus  (endoplasmic reticulum)
   Evidence: PMID 16501005, 12190331, 7536652, 1382896 Closed in the default model.

196. 1513TACRitr
   13,15-O-didesmethyl tacrolimus [endoplasmic reticulum] => 13,15-O-didesmethyl tacrolimus [cytosol] Closed in the default model.

197. efflux of 13,15-O-didesmethyl tacrolimus into intestinal lumen by ABC transporter
   ATP [cytosol] + H2O [cytosol] + 13,15-O-didesmethyl tacrolimus [cytosol] => ADP [cytosol] + H+ [cytosol] + Pi [cytosol] + 13,15-O-didesmethyl tacrolimus [extracellular]
   Evidence: PMID 12190331 Closed in the default model.

198. exit of 13,15-O-didesmethyl tacrolimus into portal blood
   13,15-O-didesmethyl tacrolimus [cytosol] => 13,15-O-didesmethyl tacrolimus [extracellular]
   Evidence: PMID 12676880, 8732283, 12676880 Closed in the default model.

199. 13DMTitr
   13-O-desmethyl tacrolimus, 13-DMT or M-I [endoplasmic reticulum] => 13-O-desmethyl tacrolimus, 13-DMT or M-I [cytosol] Closed in the default model.

200. efflux of 13-O-desmethyl tacrolimus into intestinal lumen by ABC transporter
   ATP [cytosol] + H2O [cytosol] + 13-O-desmethyl tacrolimus, 13-DMT or M-I [cytosol] => ADP [cytosol] + H+ [cytosol] + Pi [cytosol] + 13-O-desmethyl tacrolimus, 13-DMT or M-I [extracellular]
   Evidence: PMID 12190331 Closed in the default model.

201. exit of 13-O-desmethyl tacrolimus into portal blood
   13-O-desmethyl tacrolimus, 13-DMT or M-I [cytosol] => 13-O-desmethyl tacrolimus, 13-DMT or M-I [extracellular]
   Evidence: PMID 12676880, 8732283, 12676880 Closed in the default model.

202. oxidation of 4-OH-midazolam to 1,4-Dihydroxy-midazolam in hepatocytes, EC 1.14.13.-, 1.14.14.1
   H+ + NADPH + O2 + 4-OH-midazolam => H2O + NADP+ + 1,4-Dihydroxy-midazolam  (endoplasmic reticulum)
   Genes: CYP3A5 or CYP3A4
   Evidence: PMID 8689807, 3196361, 8185679, 18256203, 17635335 Closed in the default model.

203. 14HMDZitr
   1,4-Dihydroxy-midazolam [endoplasmic reticulum] => 1,4-Dihydroxy-midazolam [cytosol] Closed in the default model.

204. efflux of 1,4-Dihydroxy-midazolam into hepatic vein
   1,4-Dihydroxy-midazolam [cytosol] => 1,4-Dihydroxy-midazolam [extracellular]
   Evidence: PMID 18256203, 7199324 Closed in the default model.

205. oxidation of 1-OH-midazolam to 1,4-Dihydroxy-midazolam in hepatocytes, EC 1.14.13.-, 1.14.14.1
   H+ + NADPH + O2 + 1'-OH-midazolam => H2O + NADP+ + 1,4-Dihydroxy-midazolam  (endoplasmic reticulum)
   Genes: CYP3A5 or CYP3A4
   Evidence: PMID 8689807, 3196361, 8185679, 18256203, 17635335 Closed in the default model.

206. demthylation of 15-O-desmethyl tacrolimus to 13,15-O-didesmethyl tacrolimus in hepatocytes
   H+ + SAH + 15-DMT or M-III, 15-O-desmethyl tacrolimus => SAM + 13,15-O-didesmethyl tacrolimus  (endoplasmic reticulum)
   Evidence: PMID 12190331, 7536652, 17965516 Closed in the default model.

207. demethylation of 15-O-desmethyl tacrolimus to 15, 31-O-Didesmethyl-tacrolimus in hepatocytes
   H+ + SAH + 15-DMT or M-III, 15-O-desmethyl tacrolimus => SAM + 15,31-O-Didesmethyl-tacrolimus  (endoplasmic reticulum)
   Evidence: PMID 12190331, 7536652, 17965516 Closed in the default model.

208. 1531TACRitr
   15,31-O-Didesmethyl-tacrolimus [endoplasmic reticulum] => 15,31-O-Didesmethyl-tacrolimus [cytosol] Closed in the default model.

209. efflux of 15, 31-O-Didesmethyl-tacrolimus into bile
   ATP [cytosol] + H2O [cytosol] + 15,31-O-Didesmethyl-tacrolimus [cytosol] => ADP [cytosol] + H+ [cytosol] + Pi [cytosol] + 15,31-O-Didesmethyl-tacrolimus [extracellular]
   Evidence: PMID 10348790, 17965516, 12190331, 7534100 Closed in the default model.

210. exit of 15, 31-O-Didesmethyl-tacrolimus into hepatic vein
   15,31-O-Didesmethyl-tacrolimus [cytosol] => 15,31-O-Didesmethyl-tacrolimus [extracellular]
   Evidence: PMID 10348790, 17965516, 12190331, 7534100 Closed in the default model.

211. demethylation of 31-O-desmethyl tacrolimus to 15, 31-O-Didesmethyl-tacrolimus in hepatocytes
   H+ + SAH + 31-DMT or M-II, 31-O-desmethyl tacrolimus => SAM + 15,31-O-Didesmethyl-tacrolimus  (endoplasmic reticulum)
   Evidence: PMID 12190331, 7536652, 17965516 Closed in the default model.

212. demethylation of tacrolimus to 15-O-desmethyl tacrolimus in hepatocytes
   H+ + SAH + Tacrolimus => SAM + 15-DMT or M-III, 15-O-desmethyl tacrolimus  (endoplasmic reticulum)
   Evidence: PMID 16501005, 12190331, 7536652, 1382896 Closed in the default model.

213. 15DMTitr
   15-DMT or M-III, 15-O-desmethyl tacrolimus [endoplasmic reticulum] => 15-DMT or M-III, 15-O-desmethyl tacrolimus [cytosol] Closed in the default model.

214. efflux of 15-O-desmethyl tacrolimus into intestinal lumen by ABC transporter
   ATP [cytosol] + H2O [cytosol] + 15-DMT or M-III, 15-O-desmethyl tacrolimus [cytosol] => ADP [cytosol] + H+ [cytosol] + Pi [cytosol] + 15-DMT or M-III, 15-O-desmethyl tacrolimus [extracellular]
   Evidence: PMID 12190331 Closed in the default model.

215. exit of 15-O-desmethyl tacrolimus into portal blood
   15-DMT or M-III, 15-O-desmethyl tacrolimus [cytosol] => 15-DMT or M-III, 15-O-desmethyl tacrolimus [extracellular]
   Evidence: PMID 12676880, 8732283, 12676880 Closed in the default model.

216. glucuronidation of 1-OH-midazolam in enterocytes
   UDP-glucuronate + 1'-OH-midazolam => H+ + UDP + 1'-OH-midazolam-glucuronide  (endoplasmic reticulum)
   Genes: UGT2B4 or UGT2B7 or UGT1A4
   Evidence: PMID 17998299 Closed in the default model.

217. 1HMDGLUCitr
   1'-OH-midazolam-glucuronide [endoplasmic reticulum] => 1'-OH-midazolam-glucuronide [cytosol] Closed in the default model.

218. oxidation of midazolam to 1-OH-midazolam in hepatocytes, EC 1.14.13.-, 1.14.14.1
   H+ + NADPH + O2 + Midazolam => H2O + NADP+ + 1'-OH-midazolam  (endoplasmic reticulum)
   Genes: CYP3A5 or CYP3A4
   Evidence: PMID 8689807, 3196361, 8185679, 18256203, 17635335 Closed in the default model.

219. 1OHMDZitr
   1'-OH-midazolam [endoplasmic reticulum] => 1'-OH-midazolam [cytosol] Closed in the default model.

220. efflux of 1-OH-midazolam into portal blood
   1'-OH-midazolam [cytosol] => 1'-OH-midazolam [extracellular]
   Evidence: PMID 17498391 Closed in the default model.

221. conversion of 2-hydroxy-atorvastatin-acid to its lactone form in hepatocytes
   ATP + 2-hydroxy-atorvastatin-acid / ortho-hydroxy-atorvastatin acid => AMP + PPi + 2-hydroxy-atorvastatin-lactone / ortho-hydroxy-atorvastatin lactone  (cytosol)
   Evidence: PMID 11038166, 14531725, 11950779 Closed in the default model.

222. conversion of 2-hydroxy-atorvastatin-lactone to its acid form in hepatocytes, EC 3.1.1.2
   H2O + 2-hydroxy-atorvastatin-lactone / ortho-hydroxy-atorvastatin lactone => H+ + 2-hydroxy-atorvastatin-acid / ortho-hydroxy-atorvastatin acid  (cytosol)
   Genes: PON3
   Evidence: PMID 11038166, 14531725, 11950779 Closed in the default model.

223. efflux of 2-hydroxy-atorvastatin-acid into bile
   ATP [cytosol] + H2O [cytosol] + 2-hydroxy-atorvastatin-acid / ortho-hydroxy-atorvastatin acid [cytosol] => ADP [cytosol] + H+ [cytosol] + Pi [cytosol] + 2-hydroxy-atorvastatin-acid / ortho-hydroxy-atorvastatin acid [extracellular]
   Genes: ABCC2 or ABCB1
   Evidence: PMID 17470524, 16258024 Closed in the default model.

224. uptake of 2-hydroxy-atorvastatin-acid into hepatocytes
   HCO3- [cytosol] + 2-hydroxy-atorvastatin-acid / ortho-hydroxy-atorvastatin acid [extracellular] => HCO3- [extracellular] + 2-hydroxy-atorvastatin-acid / ortho-hydroxy-atorvastatin acid [cytosol]
   Genes: SLCO1B1 or SLCO2B1 Closed in the default model.

225. efflux of 2-hydroxy-atorvastatin-acid into portal blood
   2-hydroxy-atorvastatin-acid / ortho-hydroxy-atorvastatin acid [cytosol] => 2-hydroxy-atorvastatin-acid / ortho-hydroxy-atorvastatin acid [extracellular]
   Evidence: PMID 14531725, 9804052, 12036392, 18720283 Closed in the default model.

226. efflux of 2-hydroxy-atorvastatin-lactone into bile
   ATP [cytosol] + H2O [cytosol] + 2-hydroxy-atorvastatin-lactone / ortho-hydroxy-atorvastatin lactone [cytosol] => ADP [cytosol] + H+ [cytosol] + Pi [cytosol] + 2-hydroxy-atorvastatin-lactone / ortho-hydroxy-atorvastatin lactone [extracellular]
   Genes: ABCC2 or ABCB1
   Evidence: PMID 17470524, 16258024 Closed in the default model.

227. uptake of 2-hydroxy-atorvastatin-lactone into hepatocytes
   HCO3- [cytosol] + 2-hydroxy-atorvastatin-lactone / ortho-hydroxy-atorvastatin lactone [extracellular] => HCO3- [extracellular] + 2-hydroxy-atorvastatin-lactone / ortho-hydroxy-atorvastatin lactone [cytosol]
   Genes: SLCO1B1 or SLCO2B1 Closed in the default model.

228. efflux of 2-hydroxy-atorvastatin-lactone into portal blood
   2-hydroxy-atorvastatin-lactone / ortho-hydroxy-atorvastatin lactone [cytosol] => 2-hydroxy-atorvastatin-lactone / ortho-hydroxy-atorvastatin lactone [extracellular]
   Evidence: PMID 14531725, 9804052, 12036392, 18720283 Closed in the default model.

229. glucuronidation of 2-hydroxy-atorvastatin-acid in hepatocytes, EC 2.4.1.17
   UDP-glucuronate + 2-hydroxy-atorvastatin-acid / ortho-hydroxy-atorvastatin acid => UDP + 2-hydroxy-atorvastatin-acyl-glucuronide  (endoplasmic reticulum)
   Genes: UGT1A3 or UGT1A4
   Evidence: PMID 17470524, 16258024 Closed in the default model.

230. 2HATVACIDGLUCitr
   2-hydroxy-atorvastatin-acyl-glucuronide [endoplasmic reticulum] => 2-hydroxy-atorvastatin-acyl-glucuronide [cytosol] Closed in the default model.

231. efflux of 2-hydroxy-atorvastatin-acyl-glucuronide into bile
   ATP [cytosol] + H2O [cytosol] + 2-hydroxy-atorvastatin-acyl-glucuronide [cytosol] => ADP [cytosol] + H+ [cytosol] + Pi [cytosol] + 2-hydroxy-atorvastatin-acyl-glucuronide [extracellular]
   Genes: ABCC2 or ABCB1
   Evidence: PMID 17470524, 16258024 Closed in the default model.

232. oxidation of atorvastatin acid to 2-hydroxy-atorvastatin-acid in hepatocytes, EC 1.14.13.-, 1.14.14.1
   H+ + NADPH + O2 + atorvastatin-acid => H2O + NADP+ + 2-hydroxy-atorvastatin-acid / ortho-hydroxy-atorvastatin acid  (endoplasmic reticulum)
   Genes: CYP3A5 or CYP2C8 or CYP3A4
   Evidence: PMID 14531725, 9804052, 12036392, 15998357, 16388406, 18720283 Closed in the default model.

233. 2HATVACIDitr
   2-hydroxy-atorvastatin-acid / ortho-hydroxy-atorvastatin acid [endoplasmic reticulum] => 2-hydroxy-atorvastatin-acid / ortho-hydroxy-atorvastatin acid [cytosol] Closed in the default model.

234. glucuronidation of 2-hydroxy-atorvastatin-lactone in hepatocytes, EC 2.4.1.17
   UDP-glucuronate + 2-hydroxy-atorvastatin-lactone / ortho-hydroxy-atorvastatin lactone => H+ + UDP + 2-hydroxy-atorvastatin-lactone-glucuronide  (endoplasmic reticulum)
   Genes: UGT1A3 or UGT1A4
   Evidence: PMID 17470524, 16258024 Closed in the default model.

235. 2HATVLACGLUCitr
   2-hydroxy-atorvastatin-lactone-glucuronide [endoplasmic reticulum] => 2-hydroxy-atorvastatin-lactone-glucuronide [cytosol] Closed in the default model.

236. efflux of 2-hydroxy-atorvastatin-lactone-glucuronide into bile
   ATP [cytosol] + H2O [cytosol] + 2-hydroxy-atorvastatin-lactone-glucuronide [cytosol] => ADP [cytosol] + H+ [cytosol] + Pi [cytosol] + 2-hydroxy-atorvastatin-lactone-glucuronide [extracellular]
   Genes: ABCC2 or ABCB1
   Evidence: PMID 17470524, 16258024 Closed in the default model.

237. oxidation of atorvastatin lactone to 2-hydroxy-atorvastatin-lactone in hepatocytes, EC 1.14.13.-, 1.14.14.1
   H+ + NADPH + O2 + atorvastatin-lactone => H2O + NADP+ + 2-hydroxy-atorvastatin-lactone / ortho-hydroxy-atorvastatin lactone  (endoplasmic reticulum)
   Genes: CYP3A5 or CYP3A4
   Evidence: PMID 14531725, 9804052, 12036392, 15998357, 16388406, 18720283 Closed in the default model.

238. demethylation of tacrolimus to 31-O-desmethyl tacrolimus in hepatocytes
   H+ + SAH + Tacrolimus => SAM + 31-DMT or M-II, 31-O-desmethyl tacrolimus  (endoplasmic reticulum)
   Evidence: PMID 16501005, 12190331, 7536652, 1382896 Closed in the default model.

239. 31DMTitr
   31-DMT or M-II, 31-O-desmethyl tacrolimus [endoplasmic reticulum] => 31-DMT or M-II, 31-O-desmethyl tacrolimus [cytosol] Closed in the default model.

240. efflux of 31-O-desmethyl tacrolimus into intestinal lumen by ABC transporter
   ATP [cytosol] + H2O [cytosol] + 31-DMT or M-II, 31-O-desmethyl tacrolimus [cytosol] => ADP [cytosol] + H+ [cytosol] + Pi [cytosol] + 31-DMT or M-II, 31-O-desmethyl tacrolimus [extracellular]
   Evidence: PMID 12190331 Closed in the default model.

241. exit of 31-O-desmethyl tacrolimus into portal blood
   31-DMT or M-II, 31-O-desmethyl tacrolimus [cytosol] => 31-DMT or M-II, 31-O-desmethyl tacrolimus [extracellular]
   Evidence: PMID 12676880, 8732283, 12676880 Closed in the default model.

242. conversion of pravastatin to 3-alpha-5-beta-dihydroxy pravastatin in entercoytes, EC 1.14.13.-
   H+ + 2 NADPH + 2 O2 + pravastatin => 2 H2O + 2 NADP+ + 3'-alpha,5'beta-dihydroxy-pravastatin / 3'-alpha5'beta6'beta-trihydroxy pravastatin  (endoplasmic reticulum)
   Genes: CYP3A4
   Evidence: PMID 9929499, 1680649, 9804052, 11192473 Closed in the default model.

243. 35DHPVSitr
   3'-alpha,5'beta-dihydroxy-pravastatin / 3'-alpha5'beta6'beta-trihydroxy pravastatin [endoplasmic reticulum] => 3'-alpha,5'beta-dihydroxy-pravastatin / 3'-alpha5'beta6'beta-trihydroxy pravastatin [cytosol] Closed in the default model.

244. 3-alpha-5-beta-dihydroxy pravastatin exit into portal blood
   3'-alpha,5'beta-dihydroxy-pravastatin / 3'-alpha5'beta6'beta-trihydroxy pravastatin [cytosol] => 3'-alpha,5'beta-dihydroxy-pravastatin / 3'-alpha5'beta6'beta-trihydroxy pravastatin [extracellular]
   Evidence: PMID 11192473 Closed in the default model.

245. uptake of 3-alpha-5-beta-dihydroxy pravastatin by hepatocytes
   HCO3- [cytosol] + 3'-alpha,5'beta-dihydroxy-pravastatin / 3'-alpha5'beta6'beta-trihydroxy pravastatin [extracellular] => HCO3- [extracellular] + 3'-alpha,5'beta-dihydroxy-pravastatin / 3'-alpha5'beta6'beta-trihydroxy pravastatin [cytosol]
   Genes: SLCO1B1 or SLCO2B1
   Evidence: PMID 17177112 Closed in the default model.

246. formation of 3,5-dihydrodoil simvastatin, EC 1.14.13.-, 1.14.14.1
   H+ + NADPH + O2 + simvastatin lactone form => NADP+ + 3',5'-dihydrodiol-simvastatin-lactone form  (endoplasmic reticulum)
   Genes: CYP2D6 or CYP3A5 or CYP2C8 or CYP3A4
   Evidence: PMID 9321523 Closed in the default model.

247. 35DSMVitr
   3',5'-dihydrodiol-simvastatin-lactone form [endoplasmic reticulum] => 3',5'-dihydrodiol-simvastatin-lactone form [cytosol] Closed in the default model.

248. efflux of 3,5-dihydrodiol-simvastatin-lactone form into bile
   ATP [cytosol] + H2O [cytosol] + 3',5'-dihydrodiol-simvastatin-lactone form [cytosol] => ADP [cytosol] + H+ [cytosol] + Pi [cytosol] + 3',5'-dihydrodiol-simvastatin-lactone form [extracellular] Closed in the default model.

249. conversion of 3-hydroxy-lovastatin lactone to acid form, EC 3.1.1.2
   H2O + 3''-hydroxy-lovastatin lactone form => H+ + 3''-hydroxy-lovastatin acid form  (cytosol)
   Genes: PON3
   Evidence: PMID 1929403 Closed in the default model.

250. release of 3-hydroxy-lovastatin acid form into bile
   ATP [cytosol] + H2O [cytosol] + 3''-hydroxy-lovastatin acid form [cytosol] => ADP [cytosol] + H+ [cytosol] + Pi [cytosol] + 3''-hydroxy-lovastatin acid form [extracellular]
   Evidence: PMID 1929403 Closed in the default model.

251. oxidation of pravastatin to 3-hydroxy pravastatin in hepatocytes, EC 1.14.13.-, 1.14.13.30
   H+ + NADPH + O2 + pravastatin => H2O + NADP+ + 3'-S-hydroxy-pravastatin  (endoplasmic reticulum)
   Genes: CYP3A4 or CYP4F2 or CYP4F3
   Evidence: PMID 9929499, 1680649, 9804052, 11192473 Closed in the default model.

252. 3HPVSitr
   3'-S-hydroxy-pravastatin [endoplasmic reticulum] => 3'-S-hydroxy-pravastatin [cytosol] Closed in the default model.

253. efflux of 3-S-hydroxy-pravastatin into bile
   ATP [cytosol] + H2O [cytosol] + 3'-S-hydroxy-pravastatin [cytosol] => ADP [cytosol] + H+ [cytosol] + Pi [cytosol] + 3'-S-hydroxy-pravastatin [extracellular]
   Genes: ABCC2 or ABCB11 or ABCG2
   Evidence: PMID 16714062, 17177112 Closed in the default model.

254. 3-hydroxy pravastatin exit into portal blood
   3'-S-hydroxy-pravastatin [cytosol] <=> 3'-S-hydroxy-pravastatin [extracellular]
   Evidence: PMID 11192473

255. uptake of 3-hydroxy pravastatin by hepatocytes
   HCO3- [cytosol] + 3'-S-hydroxy-pravastatin [extracellular] => HCO3- [extracellular] + 3'-S-hydroxy-pravastatin [cytosol]
   Genes: SLCO1B1 or SLCO2B1
   Evidence: PMID 17177112 Closed in the default model.

256. 3HPVSCOAhc
   ATP + CoA + 3'-S-hydroxy-pravastatin => AMP + PPi + 3'-S-hydroxy-pravastatin-CoA  (cytosol)

257. conversion of 3-hydroxy simvastatin lactone to acid form, EC 3.1.1.2
   H2O + 3'-hydroxy-simvastatin-lactone form => H+ + 3'-hydroxy-simvastatin-acid form  (cytosol)
   Genes: PON3
   Evidence: PMID 1976071, 9321523 Closed in the default model.

258. efflux of 3-hydroxy-simvastatin-acid form into bile
   ATP [cytosol] + H2O [cytosol] + 3'-hydroxy-simvastatin-acid form [cytosol] => ADP [cytosol] + H+ [cytosol] + Pi [cytosol] + 3'-hydroxy-simvastatin-acid form [extracellular] Closed in the default model.

259. acid catalyzed rearrangement of 6-beta-hydroxy-simvastatin to 3-hydroxy simvastatin, EC 1.14.13.-, 1.14.14.1
   6'-beta-hydroxy simvastatin lactone => 3'-hydroxy-simvastatin-lactone form  (endoplasmic reticulum)
   Genes: CYP2D6 or CYP3A5 or CYP2C8 or CYP3A4
   Evidence: PMID 9321523, 9804052, 1976071, 1971563, 15998357, 9217719, 16388406 Closed in the default model.

260. 3HSMVitr
   3'-hydroxy-simvastatin-lactone form [endoplasmic reticulum] => 3'-hydroxy-simvastatin-lactone form [cytosol] Closed in the default model.

261. isomerization of pravastatin to 3-alpha-iso-pravastatin in hepatocytes
   pravastatin => 3-alpha-iso-pravastatin  (cytosol)
   Evidence: PMID 9929499, 1680649, 11192473, 9804052 Closed in the default model.

262. oxidation of acetaminophen to 3-OH-acetaminophen in hepatocytes, EC 1.14.13.-
   H+ + NADPH + O2 + acetaminophen/paracetamol => H2O + NADP+ + 3-hydroxy-acetaminophen  (endoplasmic reticulum)
   Genes: CYP2E1 or CYP2A6
   Evidence: PMID 11095574 Closed in the default model.

263. excretion of 4-beta-OH-gliclazide into bile
   ATP [cytosol] + H2O [cytosol] + 4-beta-OH-gliclazide [cytosol] => ADP [cytosol] + H+ [cytosol] + Pi [cytosol] + 4-beta-OH-gliclazide [extracellular]
   Evidence: PMID 1794262 Closed in the default model.

264. oxidation of gliclazide to 4-beta-OH-gliclazide in hepatocytes
   H+ + NADPH + O2 + Gliclazide => H2O + NADP+ + 4-beta-OH-gliclazide  (endoplasmic reticulum)
   Evidence: PMID 18204476, 1794262, 17517049, 8825191, 3984386 Closed in the default model.

265. 4BHGLZitr
   4-beta-OH-gliclazide [endoplasmic reticulum] => 4-beta-OH-gliclazide [cytosol] Closed in the default model.

266. excretion of 4-beta-OH-gliclazide into hepatic vein
   4-beta-OH-gliclazide [cytosol] => 4-beta-OH-gliclazide [extracellular]
   Evidence: PMID 8825191 Closed in the default model.

267. oxidation of atorvastatin acid to 4-hydroxy-atorvastatin-acid in hepatocytes, EC 1.14.13.-, 1.14.14.1
   H+ + NADPH + O2 + atorvastatin-acid => H2O + NADP+ + 4-hydroxy-atorvastatin-acid / para-hydroxy-atorvastatin acid  (endoplasmic reticulum)
   Genes: CYP3A5 or CYP2C8 or CYP3A4
   Evidence: PMID 14531725, 9804052, 12036392, 15998357, 16388406, 18720283 Closed in the default model.

268. 4HATVACIDitr
   4-hydroxy-atorvastatin-acid / para-hydroxy-atorvastatin acid [endoplasmic reticulum] => 4-hydroxy-atorvastatin-acid / para-hydroxy-atorvastatin acid [cytosol] Closed in the default model.

269. efflux of 4-hydroxy-atorvastatin-acid into bile
   ATP [cytosol] + H2O [cytosol] + 4-hydroxy-atorvastatin-acid / para-hydroxy-atorvastatin acid [cytosol] => ADP [cytosol] + H+ [cytosol] + Pi [cytosol] + 4-hydroxy-atorvastatin-acid / para-hydroxy-atorvastatin acid [extracellular]
   Genes: ABCC2 or ABCB1
   Evidence: PMID 17470524, 16258024 Closed in the default model.

270. uptake of 4-hydroxy-atorvastatin-acid into hepatocytes
   HCO3- [cytosol] + 4-hydroxy-atorvastatin-acid / para-hydroxy-atorvastatin acid [extracellular] => HCO3- [extracellular] + 4-hydroxy-atorvastatin-acid / para-hydroxy-atorvastatin acid [cytosol]
   Genes: SLCO1B1 or SLCO2B1 Closed in the default model.

271. efflux of 4-hydroxy-atorvastatin-acid into portal blood
   4-hydroxy-atorvastatin-acid / para-hydroxy-atorvastatin acid [cytosol] => 4-hydroxy-atorvastatin-acid / para-hydroxy-atorvastatin acid [extracellular]
   Evidence: PMID 14531725, 9804052, 12036392, 18720283 Closed in the default model.

272. conversion of 4-hydroxy-atorvastatin-lactone to its acid form in hepatocytes
   ATP + 4-hydroxy-atorvastatin-acid / para-hydroxy-atorvastatin acid => AMP + PPi + 4-hydroxy-atorvastatin-lactone / para-hydroxy-atorvastatin lactone  (cytosol)
   Evidence: PMID 11038166, 14531725, 11950779 Closed in the default model.

273. conversion of 4-hydroxy-atorvastatin-lactone to its acid form in hepatocytes, EC 3.1.1.2
   H2O + 4-hydroxy-atorvastatin-lactone / para-hydroxy-atorvastatin lactone => H+ + 4-hydroxy-atorvastatin-acid / para-hydroxy-atorvastatin acid  (cytosol)
   Genes: PON3
   Evidence: PMID 11038166, 14531725, 11950779 Closed in the default model.

274. efflux of 4-hydroxy-atorvastatin-lactone into bile
   ATP [cytosol] + H2O [cytosol] + 4-hydroxy-atorvastatin-lactone / para-hydroxy-atorvastatin lactone [cytosol] => ADP [cytosol] + H+ [cytosol] + Pi [cytosol] + 4-hydroxy-atorvastatin-lactone / para-hydroxy-atorvastatin lactone [extracellular]
   Genes: ABCC2 or ABCB1
   Evidence: PMID 17470524, 16258024 Closed in the default model.

275. uptake of 4-hydroxy-atorvastatin-lactone into hepatocytes
   HCO3- [cytosol] + 4-hydroxy-atorvastatin-lactone / para-hydroxy-atorvastatin lactone [extracellular] => HCO3- [extracellular] + 4-hydroxy-atorvastatin-lactone / para-hydroxy-atorvastatin lactone [cytosol]
   Genes: SLCO1B1 or SLCO2B1 Closed in the default model.

276. efflux of 4-hydroxy-atorvastatin-lactone into portal blood
   4-hydroxy-atorvastatin-lactone / para-hydroxy-atorvastatin lactone [cytosol] => 4-hydroxy-atorvastatin-lactone / para-hydroxy-atorvastatin lactone [extracellular]
   Evidence: PMID 14531725, 9804052, 12036392, 18720283 Closed in the default model.

277. oxidation of atorvastatin lactone to 4-hydroxy-atorvastatin-lactone in hepatocytes, EC 1.14.13.-, 1.14.14.1
   H+ + NADPH + O2 + atorvastatin-lactone => H2O + NADP+ + 4-hydroxy-atorvastatin-lactone / para-hydroxy-atorvastatin lactone  (endoplasmic reticulum)
   Genes: CYP3A5 or CYP3A4
   Evidence: PMID 14531725, 9804052, 12036392, 15998357, 16388406, 18720283 Closed in the default model.

278. 4HATVLACitr
   4-hydroxy-atorvastatin-lactone / para-hydroxy-atorvastatin lactone [endoplasmic reticulum] => 4-hydroxy-atorvastatin-lactone / para-hydroxy-atorvastatin lactone [cytosol] Closed in the default model.

279. efflux of 4-OH-midazolam-glucuronide into hepatic vein
   4-OH-midazolam-glucuronide [cytosol] => 4-OH-midazolam-glucuronide [extracellular]
   Evidence: PMID 18256203, 7199324 Closed in the default model.

280. glucuronidation of 4-OH-midazolam in enterocytes
   UDP-glucuronate + 4-OH-midazolam => H+ + UDP + 4-OH-midazolam-glucuronide  (endoplasmic reticulum)
   Genes: UGT2B4 or UGT2B7 or UGT1A4
   Evidence: PMID 8689807, 3196361, 8185679, 18256203, 17998299 Closed in the default model.

Subsystem: Drug metabolism